One subsystem of 128944.3 (emmamglass/ProbioticsAndWomensHealth), a genome-scale metabolic model of Aerococcus urinaehominis: 6 reactions and 7 genes.
The model file names no subsystems; reactions are grouped by the subsystem or pathway that their identifiers have in BiGG, VMH, KEGG or MetaCyc, so a group may be only a fragment of its pathway.
The model names genes by KEGG entries, such as auh:AWM75_03025. These are probably homologs, not this organism's own genes.

reaction | equation | compartment | EC | gene rule | PMID
D-glucuronate aldose-ketose-isomerase | beta-D-Glucuronic acid ⇌ D-Fructuronate | cytosol | 5.3.1.12 | auh:AWM75_03025 | -
D-Galacturonate aldose-ketose-isomerase | galacturonate ⇌ D-Tagaturonate | cytosol | 5.3.1.12 | auh:AWM75_03025 | -
GALU | UTP + Glucose-1-phosphate ⇌ PPi + UDP-glucose | cytosol | 2.7.7.9 | auh:AWM75_06195 or auh:AWM75_05240 | -
D-mannonate hydro-lyase | D-Mannonate → H2O + 2-keto-3-deoxygluconate | cytosol | 4.2.1.8 | auh:AWM75_03050 | -
2-Dehydro-3-deoxy-D-gluconate:NAD+ 5-oxidoreductase | NAD + 2-keto-3-deoxygluconate ⇌ 2,5-Diketo-3-deoxy-D-gluconate + NADH + H+ | cytosol | 1.1.1.125, 1.1.1.127 | ssif:AL483_12155 | -
2,5-dioxopentanoate:NADP+ 5-oxidoreductase | 2,5-Dioxopentanoate + H2O + NADP ⇌ NADPH + 2-Oxoglutarate + 2 H+ | cytosol | 1.2.1.26, 1.2.1.3 | hhd:HBHAL_1329 or auh:AWM75_04260 | -

Subsystem: Pentose and glucuronate interconversions